Alanine and aspartate metabolism in Dietzia cinnamea P4
Subsystem of AGORA 1.03 Dietzia cinnamea P4, a genome-scale metabolic model of Dietzia cinnamea P4. It holds 9 reactions and 11 genes.

1. Alanine Racemase (ALAR), EC 5.1.1.1
   L-alanine <-> D-alanine  (cytosol)
   Genes: g.28335.CDS.1711

2. D-alanine--D-alanine ligase (EC 6.3.2.4) (ALAALA)
   2 D-alanine + ATP -> ADP + D-Alanyl-D-alanine + H+ + phosphate  (cytosol)
   Genes: unknown gene

3. D-Amino acid dehydrogenase (DAAD), EC 1.4.99.1
   D-alanine + FAD + H2O -> FADH2 + Ammonium + pyruvate  (cytosol)
   Genes: g.28335.CDS.282

4. Argininosuccinate Lyase (ARGSL), EC 4.3.2.1
   N(omega)-(L-Arginino)succinate <-> L-argininium(1+) + Fumarate  (cytosol)
   Genes: g.28335.CDS.71

5. Argininosuccinate Synthase (ARGSS), EC 6.3.4.5
   L-aspartate(1-) + ATP + L-citrulline -> AMP + N(omega)-(L-Arginino)succinate + H+ + Diphosphate  (cytosol)
   Genes: g.28335.CDS.124

6. Asparagine Synthase (Glutamine-Hydrolysing) (ASNS1), EC 6.3.5.4
   L-aspartate(1-) + ATP + L-glutamine + H2O -> AMP + L-asparagine + L-glutamate(1-) + H+ + Diphosphate  (cytosol)
   Genes: g.28335.CDS.2055

7. L-Asparagine Amidohydrolase / Cyanoamino Acid Metabolism / Nitrogen Metabolism Ec:3.5.1.1 Ec:3.5.1.38 (r0127)
   L-asparagine + H2O -> L-aspartate(1-) + Ammonium  (cytosol)
   Genes: g.28335.CDS.1140

8. L-aspartase (ASPT), EC 4.3.1.1
   L-aspartate(1-) -> Fumarate + Ammonium  (cytosol)
   Genes: g.28335.CDS.2774

9. Aspartate Transaminase (ASPTA), EC 2.6.1.1
   2-Oxoglutarate + L-aspartate(1-) <-> L-glutamate(1-) + Oxaloacetate  (cytosol)
   Genes: g.28335.CDS.1598 or g.28335.CDS.1852 or g.28335.CDS.1328 or g.28335.CDS.3164

Genes: g.28335.CDS.1711, g.28335.CDS.71, g.28335.CDS.124, g.28335.CDS.2055, g.28335.CDS.2774, g.28335.CDS.1598, g.28335.CDS.1852, g.28335.CDS.1328, g.28335.CDS.3164, g.28335.CDS.282, g.28335.CDS.1140